One subsystem of Model Exported from COBRA Toolbox (emilpaulitz/PCM), a genome-scale metabolic model of an organism or community that the file does not name: 15 reactions and 28 genes.

reaction | equation | compartment | EC | gene rule | PMID
L-arogenate:NADP+ oxidoreductase | NADP+ + Arogenate => NADPH + CO2, carbon dioxide + L-Tyrosine | chloroplast | 1.3.1.78 | LOC120080457 | -
prephenate hydro-lyase (decarboxylating; phenylpyruvate-forming) | H+, proton + Prephenate <=> H2O, water + CO2, carbon dioxide + Phenylpyruvate | chloroplast | 4.2.1.91, 4.2.1.51 | LOC120073408 or LOC120083723 or LOC120088755 or lcl_NC_052356.1_prot_XP_038895506.1_83 or lcl_NC_052358.1_prot_XP_038902122.1_86 | -
chorismate pyruvate-lyase (amino-accepting; anthranilate-forming) | Ammonia + Chorismate <=> H2O, water + Pyruvate + H+, proton + Anthranilate | chloroplast | 4.1.3.27 | LOC120075320 or LOC120082093 | -
(1S,2R)-1-C-(indol-3-yl)glycerol 3-phosphate D-glyceraldehyde-3-phosphate-lyase | Indoleglycerol phosphate <=> 2 H+, proton + Glyceraldehyde 3-phosphate + Indole | chloroplast | 4.2.1.20, 4.1.2.8 | (At3g54640 and lcl_NC_052357.1_prot_XP_038899607.1_1922) or (At3g54640 and lcl_NC_052357.1_prot_XP_038899607.1_1922) | -
N-(5-Phospho-beta-D-ribosyl)anthranilate ketol-isomerase | 3 H+, proton + N-(5-Phospho-D-ribosyl)anthranilate => 1-(2-Carboxyphenylamino)-1-deoxy-D-ribulose 5-phosphate | chloroplast | 5.3.1.24 | - | -
1-(2-Carboxyphenylamino)-1-deoxy-D-ribulose-5-phosphate carboxy-lyase(cyclizing) | 1-(2-Carboxyphenylamino)-1-deoxy-D-ribulose 5-phosphate => H2O, water + CO2, carbon dioxide + Indoleglycerol phosphate | chloroplast | 4.1.1.48 | LOC120077094 | -
L-serine hydro-lyase [adding 1-C-(indol-3-yl)glycerol 3-phosphate; L-tryptophan and glyceraldehyde-3-phosphate-forming] | Serine + Indoleglycerol phosphate => H2O, water + L-Tryptophan + 2 H+, proton + Glyceraldehyde 3-phosphate | chloroplast | 4.2.1.20 | (At3g54640 and lcl_NC_052357.1_prot_XP_038899607.1_1922) or (At3g54640 and lcl_NC_052357.1_prot_XP_038899607.1_1922) | -
AGN dehydratase | H+, proton + Arogenate => H2O, water + CO2, carbon dioxide + Phenylalanine | chloroplast | 4.2.1.91 | LOC120073408 or LOC120083723 or LOC120088755 or lcl_NC_052356.1_prot_XP_038895506.1_83 or lcl_NC_052358.1_prot_XP_038902122.1_86 | -
L-Phenylalanine:2-oxoglutarate aminotransferase | alpha-Ketoglutarate, 2-Oxoglutarate + Phenylalanine <=> Glutamate + Phenylpyruvate | chloroplast | 2.6.1.1, 2.6.1.9 | LOC120070262 or LOC120073366 or LOC120074959 or LOC120086745 or lcl_NC_052352.1_prot_XP_038883998.1_34 or lcl_NC_052352.1_prot_XP_038883999.1_33 | -
L-arogenate:2-oxoglutarate aminotransferase | alpha-Ketoglutarate, 2-Oxoglutarate + Arogenate <=> Glutamate + Prephenate | chloroplast | 2.6.1.79 | - | -
Chorismate pyruvatemutase | Chorismate <=> Prephenate | chloroplast | 5.4.99.5 | LOC120079362 or LOC120091225 | -
L-arogenate hydro-lyase (decarboxylating; L-phenylalanine-forming) | H+, proton + Arogenate => H2O, water + CO2, carbon dioxide + Phenylalanine | chloroplast | 4.2.1.51, 4.2.1.91 | LOC120073408 or LOC120083723 or LOC120088755 or lcl_NC_052356.1_prot_XP_038895506.1_83 or lcl_NC_052358.1_prot_XP_038902122.1_86 | -
L-serine hydro-lyase (adding indole; L-tryptophan-forming) | Serine + Indole => H2O, water + L-Tryptophan | chloroplast | 4.2.1.20 | (At3g54640 and lcl_NC_052357.1_prot_XP_038899607.1_1922) or (At3g54640 and lcl_NC_052357.1_prot_XP_038899607.1_1922) | -
N-(5-Phospho-D-ribosyl)anthranilate:pyrophosphate phosphoribosyl-transferase | Diphosphate, Pyrophosphate + N-(5-Phospho-D-ribosyl)anthranilate <=> Anthranilate + 5-Phosphoribosyl 1-pyrophosphate | chloroplast | 2.4.2.18 | LOC120082864 | -
Chorismate pyruvate-lyase (amino-accepting) | Glutamine + Chorismate => Pyruvate + Glutamate + H+, proton + Anthranilate | chloroplast | 4.1.3.27 | (At1g24807 and At2g29690 and At3g55870 and At5g57890) or ((lcl_NC_052355.1_prot_XP_038893244.1_268 or lcl_NC_052355.1_prot_XP_038893245.1_269) and At2g29690 and At3g55870 and At5g57890) or (At1g25220 and At2g29690 and At3g55870 and At5g57890) or (At1g24807 and At2g29690 and At5g05730 and At5g57890) or ((lcl_NC_052355.1_prot_XP_038893244.1_268 or lcl_NC_052355.1_prot_XP_038893245.1_269) and At2g29690 and At5g05730 and At5g57890) or (At1g25220 and At2g29690 and At5g05730 and At5g57890) | -

Subsystem: Phenylalanine, tyrosine and tryptophan biosynthesis